Lactobacillus fermentum MTCC 8711 (Tjmoutinho/Lactobacillus): Ubiquinone and other terpenoid-quinone biosynthesis
Organism: Limosilactobacillus fermentum MTCC 8711
10 reactions and 9 genes.
The model file names no subsystems; reactions are grouped by the subsystem or pathway that their identifiers have in BiGG, VMH, KEGG or MetaCyc, so a group may be only a fragment of its pathway.

1. L-Tyrosine:2-oxoglutarate aminotransferase, EC 2.6.1.1, 2.6.1.5, 2.6.1.57
   2-Oxoglutarate + L-Tyrosine ⇌ L-Glutamate + p-hydroxyphenylpyruvate  (cytosol)
   Genes: (1366052_._3_._peg_._1653 or 1366052_._3_._peg_._1654 or 1366052_._3_._peg_._1847 or 1366052_._3_._peg_._1908 or 1366052_._3_._peg_._780) or 1366052_._3_._peg_._1908 or 1366052_._3_._peg_._1415

2. (1R,6R)-6-hydroxy-2-succinylcyclohexa-2,4-diene-1-carboxylate hydrolyase (2-succinylbenzoate-forming), EC 4.2.1.113
   SHCHC → H2O + Succinylbenzoate  (cytosol)
   Genes: 1366052_._3_._peg_._2679

3. O-Succinylbenzoate:CoA ligase (AMP-forming), EC 6.2.1.26
   ATP + CoA + Succinylbenzoate → PPi + AMP + H+ + Succinylbenzoyl-CoA  (cytosol)
   Genes: 1366052_._3_._peg_._1723

4. 4-(2-carboxyphenyl)-4-oxobutanoyl-CoA dehydratase (cyclizing), EC 4.1.3.36
   H+ + Succinylbenzoyl-CoA → H2O + 1,4-Dihydroxy-2-naphthoyl-CoA  (cytosol)
   Genes: 1366052_._3_._peg_._1722

5. S-adenosyl-L-methionine:3-(all-trans-octaprenyl)benzene-1,2-diol 2-O-methyltransferase, EC 2.1.1.222
   S-Adenosyl-L-methionine + 2-Octaprenyl-6-hydroxyphenol → S-Adenosyl-homocysteine + H+ + 2-Octaprenyl-6-methoxyphenol  (cytosol)

6. rxn03397_c, EC 2.1.1.201
   S-Adenosyl-L-methionine + 2-Octaprenyl-6-methoxy-1,4-benzoquinone → S-Adenosyl-homocysteine + H+ + 2-Octaprenyl-3-methyl-6-methoxy-1,4-benzoquinone  (cytosol)

7. 2-Octaprenyl-3-methyl-6-methoxy-1,4-benzoquinone ,NADPH2:oxygen oxidoreductase, EC 1.14.13.-
   NADPH + O2 + H+ + 2-Octaprenyl-3-methyl-6-methoxy-1,4-benzoquinone → H2O + NADP + 2-Octaprenyl-3-methyl-5-hydroxy-6-methoxy-1,4-benzoquinone  (cytosol)

8. 3-demethylubiquinone-9 3-o-methyltransferase, EC 2.1.1.64
   S-Adenosyl-L-methionine + 2-Octaprenyl-3-methyl-5-hydroxy-6-methoxy-1,4-benzoquinone → S-Adenosyl-homocysteine + H+ + Ubiquinone-8  (cytosol)

9. all-trans-octaprenyl-diphosphate:4-hydroxybenzoate 3-octaprenyltransferase, EC 2.5.1.-, 2.5.1.39
   4-Hydroxybenzoate + Farnesylfarnesylgeraniol → PPi + H+ + 3-Octaprenyl-4-hydroxybenzoate  (cytosol)

10. 3-octaprenyl-4-hydroxybenzoate carboxy-lyase, EC 4.1.1.-
   H+ + 3-Octaprenyl-4-hydroxybenzoate → CO2 + 2-Octaprenylphenol  (cytosol)